Diaphorobacter-nitroreducens (paromita98/RECONSTRUCTION-OF-GENOME-SCALE-METABOLIC-MODEL): L-tryptophan degradation X (mammalian, via tryptamine)
Organism: Diaphorobacter nitroreducens
25 reactions and 11 genes.

reaction | equation | compartment | EC | gene rule | PMID
2,5-dioxopentanoate:NADP+ 5-oxidoreductase | H2O + NADP + 2,5-Dioxopentanoate <-> 2 H+ + 2-Oxoglutarate + NADPH | cytosol | 1.2.1.26 | NZ_CP016278_1_1146172_1147626 or NZ_CP016278_1_1242320_1243795 or NZ_CP016278_1_2094797_2096215 or NZ_CP016278_1_2209637_2208204 or NZ_CP016278_1_225541_226953 or NZ_CP016278_1_470305_468872 or NZ_CP016278_1_747386_745956 | -
Acetaldehyde:NAD+ oxidoreductase | H2O + NAD + Acetaldehyde -> 2 H+ + NADH + Acetate | cytosol | 1.2.1.5 | NZ_CP016278_1_1146172_1147626 or NZ_CP016278_1_1242269_1243768 or NZ_CP016278_1_2094797_2096215 or NZ_CP016278_1_2209637_2208204 or NZ_CP016278_1_225541_226953 or NZ_CP016278_1_747386_745956 | -
3-aminopropanal:NAD+ oxidoreductase | 2 H+ + NADH + beta-Alanine <-> H2O + NAD + 3-Aminopropanal | cytosol | 1.2.1.5 | NZ_CP016278_1_1146172_1147626 or NZ_CP016278_1_1242269_1243768 or NZ_CP016278_1_2094797_2096215 or NZ_CP016278_1_2209637_2208204 or NZ_CP016278_1_225541_226953 or NZ_CP016278_1_747398_745956 | -
D-Glyceraldehyde:NAD+ oxidoreductase | H2O + NAD + D-Glyceraldehyde -> 2 H+ + NADH + Glycerate | cytosol | 1.2.1.3, 1.1.1.70 | NZ_CP016278_1_1146172_1147626 or NZ_CP016278_1_1242320_1243795 or NZ_CP016278_1_2094797_2096215 or NZ_CP016278_1_2209637_2208204 or NZ_CP016278_1_225541_226953 or NZ_CP016278_1_747398_745956 | -
4-Aminobutyraldehyde:NAD+ oxidoreductase | H2O + NADP + 4-Aminobutanal -> 2 H+ + NADPH + GABA | cytosol | 1.2.1.3, 1.1.1.70 | NZ_CP016278_1_1146172_1147626 or NZ_CP016278_1_1242320_1243795 or NZ_CP016278_1_2094797_2096215 or NZ_CP016278_1_2209637_2208204 or NZ_CP016278_1_225541_226953 or NZ_CP016278_1_747398_745956 | -
Tryptamine:oxygen oxidoreductase(deaminating)(flavin-containing) | H2O + O2 + Tryptamine -> H2O2 + NH3 + Indoleacetaldehyde | cytosol | 1.4.3.22 | - | -
Indole-3-acetaldehyde:NAD+ oxidoreductase | H2O + NAD + Indoleacetaldehyde <-> 2 H+ + NADH + Indoleacetate | cytosol | 1.2.1.3, 1.1.1.70 | NZ_CP016278_1_1146172_1147626 or NZ_CP016278_1_1242320_1243795 or NZ_CP016278_1_2094797_2096215 or NZ_CP016278_1_2209637_2208204 or NZ_CP016278_1_225541_226953 or NZ_CP016278_1_747398_745956 | -
indole-3-ethanol:NADP+ oxidoreductase | NADP + Tryptophol <-> H+ + NADPH + Indoleacetaldehyde | cytosol | 1.1.1.2 | NZ_CP016278_1_2529221_2528169 | -
4-aminobutanal:NAD+ 1-oxidoreductase | H2O + NAD + 4-Aminobutanal -> 2 H+ + NADH + GABA | cytosol | 1.2.1.3, 1.1.1.70 | NZ_CP016278_1_1146172_1147626 or NZ_CP016278_1_1242320_1243795 or NZ_CP016278_1_2094797_2096215 or NZ_CP016278_1_2209637_2208204 or NZ_CP016278_1_225541_226953 or NZ_CP016278_1_747398_745956 | -
2-Propyn-1-al:NAD+ oxidoreductase | H2O + NAD + 2-Propyn-1-al <-> 2 H+ + NADH + Propynoate | cytosol | 1.2.1.3, 1.1.1.70 | NZ_CP016278_1_1146172_1147626 or NZ_CP016278_1_1242320_1243795 or NZ_CP016278_1_2094797_2096215 or NZ_CP016278_1_2209637_2208204 or NZ_CP016278_1_225541_226953 or NZ_CP016278_1_747398_745956 | -
D-Glucuronolactone:NAD+ oxidoreductase | 2 H2O + NAD + Glucurone -> 3 H+ + NADH + D-Glucarate | cytosol | 1.2.1.3, 1.1.1.70 | NZ_CP016278_1_1146172_1147626 or NZ_CP016278_1_1242320_1243795 or NZ_CP016278_1_2094797_2096215 or NZ_CP016278_1_2209637_2208204 or NZ_CP016278_1_225541_226953 or NZ_CP016278_1_747398_745956 | -
4-Trimethylammoniobutanal:NAD+ 1-oxidoreductase | H2O + NAD + 4-Trimethylammoniobutanal <-> 2 H+ + NADH + gamma-butyrobetaine | cytosol | 1.2.1.47 | NZ_CP016278_1_1146172_1147626 or NZ_CP016278_1_1242320_1243795 or NZ_CP016278_1_2094770_2096209 or NZ_CP016278_1_2209637_2208204 or NZ_CP016278_1_225541_226953 or NZ_CP016278_1_747386_745956 | -
3,4-Dihydroxyphenylacetaldehyde:NAD+ oxidoreductase | H2O + NAD + Protocatechuatealdehyde <-> 2 H+ + NADH + Homoprotocatechuate | cytosol | 1.2.1.5 | NZ_CP016278_1_1146172_1147626 or NZ_CP016278_1_1242269_1243768 or NZ_CP016278_1_2094797_2096215 or NZ_CP016278_1_2209637_2208204 or NZ_CP016278_1_225541_226953 or NZ_CP016278_1_470305_468872 or NZ_CP016278_1_747398_745956 | -
(S)-Methylmalonate semialdehyde:NAD+ oxidoreductase | H2O + NAD + 3-Oxo-2-methylpropanoate <-> 2 H+ + NADH + Methylmalonate | cytosol | 1.2.1.3, 1.1.1.70 | NZ_CP016278_1_1146172_1147626 or NZ_CP016278_1_1242320_1243795 or NZ_CP016278_1_2094797_2096215 or NZ_CP016278_1_2209637_2208204 or NZ_CP016278_1_225541_226953 or NZ_CP016278_1_747398_745956 | -
Imidazole acetaldehyde:NAD+ oxidoreductase | H2O + NAD + Imidazole acetaldehyde <-> 2 H+ + NADH + 4-Imidazoleacetate | cytosol | 1.2.1.3, 1.1.1.70 | NZ_CP016278_1_1146172_1147626 or NZ_CP016278_1_1242320_1243795 or NZ_CP016278_1_2094797_2096215 or NZ_CP016278_1_2209637_2208204 or NZ_CP016278_1_225541_226953 or NZ_CP016278_1_747398_745956 | -
3alpha,7alpha-Dihydroxy-5beta-cholestan-26-al:NAD+ oxidoreductase | H2O + NAD + 3alpha,7alpha-Dihydroxy-5beta-cholestan-26-al <-> 2 H+ + NADH + 3alpha,7alpha-Dihydroxy-5beta-cholestanate | cytosol | 1.2.1.3, 1.1.1.70 | NZ_CP016278_1_1146172_1147626 or NZ_CP016278_1_1242320_1243795 or NZ_CP016278_1_2094797_2096215 or NZ_CP016278_1_2209637_2208204 or NZ_CP016278_1_225541_226953 or NZ_CP016278_1_747398_745956 | -
3,4-Dihydroxymandelaldehyde:NAD+ oxidoreductase | H2O + NAD + 3,4-Dihydroxymandelaldehyde <-> 2 H+ + NADH + Dihydroxymandelic acid | cytosol | 1.2.1.5 | NZ_CP016278_1_1146172_1147626 or NZ_CP016278_1_1242269_1243768 or NZ_CP016278_1_2094797_2096215 or NZ_CP016278_1_2209637_2208204 or NZ_CP016278_1_225541_226953 or NZ_CP016278_1_747386_745956 | -
3-Methoxy-4-hydroxyphenylglycolaldehyde:NAD+ oxidoreductase | H2O + NAD + 3-Methoxy-4-hydroxyphenylglycolaldehyde <-> 2 H+ + NADH + Vanillylmandelic acid | cytosol | 1.2.1.5 | NZ_CP016278_1_1146172_1147626 or NZ_CP016278_1_1242269_1243768 or NZ_CP016278_1_2094797_2096215 or NZ_CP016278_1_2209637_2208204 or NZ_CP016278_1_225541_226953 or NZ_CP016278_1_747386_745956 | -
5-Hydroxyindoleacetaldehyde:NAD+ oxidoreductase | H2O + NAD + 5-Hydroxyindoleacetaldehyde <-> 2 H+ + NADH + 5-Hydroxyindoleacetate | cytosol | 1.2.1.3, 1.1.1.70 | NZ_CP016278_1_1146172_1147626 or NZ_CP016278_1_1242320_1243795 or NZ_CP016278_1_2094797_2096215 or NZ_CP016278_1_2209637_2208204 or NZ_CP016278_1_225541_226953 or NZ_CP016278_1_747398_745956 | -
N4-Acetylaminobutanal:NAD+ oxidoreductase | H2O + NAD + N4-Acetylaminobutanal <-> 2 H+ + NADH + 4-Acetamidobutanoate | cytosol | 1.2.1.3, 1.1.1.70 | NZ_CP016278_1_1146172_1147626 or NZ_CP016278_1_1242320_1243795 or NZ_CP016278_1_2094797_2096215 or NZ_CP016278_1_2209637_2208204 or NZ_CP016278_1_225541_226953 or NZ_CP016278_1_747398_745956 | -
Chloroacetaldehyde:NAD+ oxidoreductase | H2O + NAD + 2-Chloroethanal <-> 2 H+ + NADH + Chloroacetic acid | cytosol | 1.2.1.3, 1.1.1.70 | NZ_CP016278_1_1146172_1147626 or NZ_CP016278_1_1242320_1243795 or NZ_CP016278_1_2094797_2096215 or NZ_CP016278_1_2209637_2208204 or NZ_CP016278_1_225541_226953 or NZ_CP016278_1_747398_745956 | -
Aldehyde:NAD+ oxidoreductase | H2O + NAD + Perillaldehyde <-> 2 H+ + NADH + Perillic acid | cytosol | 1.2.1.3, 1.1.1.70 | NZ_CP016278_1_1146172_1147626 or NZ_CP016278_1_1242320_1243795 or NZ_CP016278_1_2094797_2096215 or NZ_CP016278_1_2209637_2208204 or NZ_CP016278_1_225541_226953 or NZ_CP016278_1_747398_745956 | -
1-octanal dehydrogenase (NAD+) | H2O + NAD + octanal <-> 2 H+ + NADH + octanoate | cytosol | 1.2.1.3, 1.1.1.70 | NZ_CP016278_1_1146172_1147626 or NZ_CP016278_1_1242320_1243795 or NZ_CP016278_1_2094797_2096215 or NZ_CP016278_1_2209637_2208204 or NZ_CP016278_1_225541_226953 or NZ_CP016278_1_747398_745956 | -
fatty aldehyde dehydrogenase | H2O + NAD + 1-Octanal <-> 2 H+ + NADH + octanoate | cytosol | 1.2.1.3, 1.1.1.70 | NZ_CP016278_1_1146172_1147626 or NZ_CP016278_1_1242320_1243795 or NZ_CP016278_1_2094797_2096215 or NZ_CP016278_1_2209637_2208204 or NZ_CP016278_1_225541_226953 or NZ_CP016278_1_747398_745956 | -
3-Butyn-1-al:NAD+ oxidoreductase | H2O + NAD + 3-Butyn-1-al <-> 2 H+ + NADH + 3-Butynoate | cytosol | 1.2.1.3, 1.1.1.70 | NZ_CP016278_1_1146172_1147626 or NZ_CP016278_1_1242320_1243795 or NZ_CP016278_1_2094797_2096215 or NZ_CP016278_1_2209637_2208204 or NZ_CP016278_1_225541_226953 or NZ_CP016278_1_747398_745956 | -

Genes: NZ_CP016278_1_1146172_1147626, NZ_CP016278_1_1242320_1243795, NZ_CP016278_1_2094797_2096215, NZ_CP016278_1_2209637_2208204, NZ_CP016278_1_225541_226953, NZ_CP016278_1_470305_468872, NZ_CP016278_1_747386_745956, NZ_CP016278_1_1242269_1243768, NZ_CP016278_1_747398_745956, NZ_CP016278_1_2529221_2528169, NZ_CP016278_1_2094770_2096209